One subsystem of 2702.333 (emmamglass/bacterialvaginosis_interactions), a genome-scale metabolic model of Gardnerella vaginalis: 10 reactions and 16 genes.
The model file names no subsystems; reactions are grouped by the subsystem or pathway that their identifiers have in BiGG, VMH, KEGG or MetaCyc, so a group may be only a fragment of its pathway.
Identifiers like gva:HMPREF0424_0251 are KEGG genes, often of other species, which seem to stand in for this genome's matching genes.

1. 1,4-alpha-D-Glucan:orthophosphate alpha-D-glucosyltransferase, EC 2.4.1.1
   Glucose-1-phosphate + Amylose <=> Starch + Phosphate  (cytosol)
   Genes: gva:HMPREF0424_0251 or gva:HMPREF0424_0610 or gva:HMPREF0424_1298 or gvh:HMPREF9231_0306 or gva:HMPREF0424_0023 or gva:HMPREF0424_1299 or gvg:HMPREF0421_21227 or thf:MA03_05655

2. D-Glucoside glucohydrolase, EC 3.2.1.21
   D-Glucoside + H2O <=> D-Glucose + ROH  (cytosol)
   Genes: noa:BKM31_32915 or now:GBF35_11770

3. Maltodextrin glucosidase (maltotriose), EC 2.4.1.8, 3.2.1.20
   H2O + Amylotriose <=> D-Glucose + Maltose  (cytosol)

4. Maltose alpha-D-glucosylmutase, EC 5.4.99.16
   Maltose <=> TRHL  (cytosol)
   Genes: gva:HMPREF0424_1294

5. maltose glucohydrolase, EC 3.2.1.20
   H2O + Maltose <=> 2 ALPHA-D-GLUCOSE  (cytosol)
   Genes: gwc:GWCH70_0704

6. Isomaltose 6-alpha-D-glucanohydrolase, EC 3.2.1.10
   Brachiose + H2O <=> beta-D-Glucose + ALPHA-D-GLUCOSE  (cytosol)
   Genes: gva:HMPREF0424_1332

7. Cellobiose Glucohydrolase, EC 3.2.1.21
   CELB + H2O <=> 2 beta-D-Glucose  (cytosol)
   Genes: noa:BKM31_32915 or now:GBF35_11770

8. R06088, EC 3.2.1.20, 3.2.1.26, 3.2.1.48
   H2O + Sucrose <=> FRUCTOSE + ALPHA-D-GLUCOSE  (cytosol)
   Genes: gwc:GWCH70_0704

9. Hexokinase, EC 2.7.1.1, 2.7.1.4
   ATP + FRUCTOSE <=> ADP + H+ + 6-O-phosphonato-beta-D-fructofuranose  (cytosol)
   Genes: gva:HMPREF0424_0462

10. beta-D-Glucose 1-phosphate 1,6-phosphomutase, EC 5.4.2.6
   beta-D-Glucose 1-phosphate <=> beta-D-Glucose 6-phosphate  (cytosol)
   Genes: ten:LPB136_00685 or osp:Odosp_1467

Subsystem: Starch and sucrose metabolism